Growth in Saccharomyces cerevisiae S288C
Subsystem of Model Exported from COBRA Toolbox (hongzhonglu/yeast_GEM_multi_omics_analysis), a genome-scale metabolic model of Saccharomyces cerevisiae S288C. It holds 9 reactions.

1. lipid pseudoreaction - merge
   lipid backbone + lipid chain → lipid  (cytoplasm)
   Note: pseudo-reaction part of the SLIMEr formalism (PR #112); units in mg/gDWh

2. biomass pseudoreaction
   55.3 ATP + 55.3 H2O + lipid + protein + carbohydrate + RNA + DNA + cofactor + ion → 55.3 ADP + biomass + 55.3 H+ + 55.3 phosphate  (cytoplasm)

3. non-growth associated maintenance reaction
   ATP + H2O → ADP + H+ + phosphate  (cytoplasm)

4. protein pseudoreaction
   0.527012 Ala-tRNA(Ala) + 0.184592 Arg-tRNA(Arg) + 0.11682 Asn-tRNA(Asn) + 0.341731 Asp-tRNA(Asp) + 0.00758126 Cys-tRNA(Cys) + 0.12107 Gln-tRNA(Gln) + 0.34667 Glu-tRNA(Glu) + 0.333575 Gly-tRNA(Gly) + 0.0761572 His-tRNA(His) + 0.22135 Ile-tRNA(Ile) + 0.340467 Leu-tRNA(Leu) + 0.328751 Lys-tRNA(Lys) + 0.0582379 Met-tRNA(Met) + 0.153808 Phe-tRNA(Phe) + 0.189187 Pro-tRNA(Pro) + 0.212964 Ser-tRNA(Ser) + 0.219857 Thr-tRNA(Thr) + 0.0326224 Trp-tRNA(Trp) + 0.117165 Tyr-tRNA(Tyr) + 0.30394 Val-tRNA(Val) → 0.527012 tRNA(Ala) + 0.184592 tRNA(Arg) + 0.11682 tRNA(Asn) + 0.341731 tRNA(Asp) + 0.00758126 tRNA(Cys) + 0.12107 tRNA(Gln) + 0.34667 tRNA(Glu) + 0.333575 tRNA(Gly) + 0.0761572 tRNA(His) + 0.22135 tRNA(Ile) + 0.340467 tRNA(Leu) + 0.328751 tRNA(Lys) + 0.0582379 tRNA(Met) + 0.153808 tRNA(Phe) + 0.189187 tRNA(Pro) + 0.212964 tRNA(Ser) + 0.219857 tRNA(Thr) + 0.0326224 tRNA(Trp) + 0.117165 tRNA(Tyr) + 0.30394 tRNA(Val) + protein  (cytoplasm)

5. carbohydrate pseudoreaction
   0.748515 (1->3)-beta-D-glucan + 0.250092 (1->6)-beta-D-glucan + 0.361415 glycogen + 0.71094 mannan + 0.138276 trehalose → carbohydrate  (cytoplasm)

6. RNA pseudoreaction
   0.0445348 AMP + 0.0432762 CMP + 0.0445348 GMP + 0.0579921 UMP → RNA  (cytoplasm)

7. DNA pseudoreaction
   0.0036 dAMP + 0.0024 dCMP + 0.0024 dGMP + 0.0036 dTMP → DNA  (cytoplasm)

8. cofactor pseudoreaction
   0.00019 CoA + 1e-05 FAD + 0.00265 NAD + 0.00015 NADH + 0.00057 NADP(+) + 0.0027 NADPH + 0.00099 riboflavin + 1.2e-06 TDP + 6.34e-05 THF + 1e-06 heme a → cofactor  (cytoplasm)
   Note: added for BiomassUpdate (PR #174)

9. ion pseudoreaction
   3.04e-05 iron(2+) + 0.00363 potassium + 0.00397 sodium + 0.02 sulphate + 0.00129 chloride + 0.00273 Mn(2+) + 0.000748 Zn(2+) + 0.000217 Ca(2+) + 0.00124254 Mg(2+) + 0.000659 Cu2(+) → ion  (cytoplasm)
   Note: added for BiomassUpdate (PR #174)